One subsystem of Lactobacillus plantarum strain DietG20.2.2_EE (Tjmoutinho/Lactobacillus), a genome-scale metabolic model of Lactiplantibacillus plantarum: 46 reactions and 40 genes.
The model file names no subsystems; reactions are grouped by the subsystem or pathway that their identifiers have in BiGG, VMH, KEGG or MetaCyc, so a group may be only a fragment of its pathway.

reaction | equation | compartment | EC | gene rule | PMID
ATP phosphohydrolase (protein-secreting) | H2O + ATP → ADP + Phosphate + H+ | cytosol | 3.6.1.15, 3.6.1.3, 3.6.1.5 | 1590_._615_._peg_._3113 or 1590_._615_._peg_._960 | -
ATP:adenylylsulfate 3'-phosphotransferase | ATP + APS ⇌ ADP + 3-phosphoadenylylsulfate + H+ | cytosol | 2.7.1.25 | 1590_._615_._peg_._607 | -
guanosine-3',5'-bis(diphosphate) 3'-diphosphohydrolase | H2O + Guanosine 3',5'-bis(diphosphate) → PPi + GDP | cytosol | 3.1.7.2 | 1590_._615_._peg_._66 | -
ATP:AMP phosphotransferase | ATP + AMP + H+ ⇌ 2 ADP | cytosol | 2.7.4.3 | 1590_._615_._peg_._877 | -
2'-Deoxyguanosine 5'-triphosphate:oxydized-thioredoxin 2'-oxidoreductase | GTP + trdrd → H2O + dGTP + trdox | cytosol | 1.17.4.2 | 1590_._615_._peg_._2041 | -
ATP:dGDP phosphotransferase | ATP + dGDP ⇌ ADP + dGTP | cytosol | 2.7.4.6 | 1590_._615_._peg_._1357 | -
ATP:deoxyguanosine 5'-phosphotransferase | ATP + Deoxyguanosine ⇌ ADP + H+ + dGMP | cytosol | 2.7.1.113 | ((1590_._615_._peg_._1721 or 1590_._615_._peg_._642) and (1590_._615_._peg_._1721 or 1590_._615_._peg_._642)) or (1590_._615_._peg_._1721 or 1590_._615_._peg_._642) | -
ATP:(d)GMP phosphotransferase | ATP + H+ + dGMP ⇌ ADP + dGDP | cytosol | 2.7.4.12, 2.7.4.8 | 1590_._615_._peg_._420 or 1590_._615_._peg_._420 | -
Adenosine ribohydrolase | H2O + Adenosine ⇌ D-Ribose + Adenine | cytosol | 3.2.2.1, 3.2.2.7, 3.2.2.8 | 1590_._615_._peg_._1168 | -
Xanthosine ribohydrolase | H2O + Xanthosine ⇌ D-Ribose + XAN | cytosol | 3.2.2.1, 3.2.2.8 | 1590_._615_._peg_._1168 | -
Inosine ribohydrolase | H2O + Inosine ⇌ D-Ribose + HYXN | cytosol | 3.2.2.1, 3.2.2.2, 3.2.2.8 | 1590_._615_._peg_._1168 | -
Guanosine ribohydrolase | H2O + Guanosine ⇌ D-Ribose + Guanine | cytosol | 3.2.2.1, 3.2.2.8 | 1590_._615_._peg_._1168 | -
GMP:diphosphate 5-phospho-alpha-D-ribosyltransferase | PRPP + Guanine → PPi + H+ + GMP | cytosol | 2.4.2.22, 2.4.2.7, 2.4.2.8 | 1590_._615_._peg_._1638 | -
inosine-5'-phosphate:NADP+ oxidoreductase (aminating) | NADPH + 2 H+ + GMP → NADP + NH3 + IMP | cytosol | 1.6.6.8, 1.7.1.7 | 1590_._615_._peg_._3280 | -
IMP:L-aspartate ligase (GDP-forming) | GTP + L-Aspartate + IMP → Phosphate + GDP + 2 H+ + Adenylosuccinate | cytosol | 6.3.4.4 | 1590_._615_._peg_._3279 | -
N6-(1,2-dicarboxyethyl)AMP AMP-lyase (fumarate-forming) | Adenylosuccinate ⇌ AMP + Fumarate | cytosol | 4.3.2.2 | 1590_._615_._peg_._3278 or 1590_._615_._peg_._3278 | -
1-(5'-Phosphoribosyl)-5-amino-4-(N-succinocarboxamide)-imidazole AMP-lyase | SAICAR ⇌ H+ + Fumarate + AICAR | cytosol | 4.3.2.2 | 1590_._615_._peg_._3278 or 1590_._615_._peg_._3278 | -
10-Formyltetrahydrofolate:5'-phosphoribosyl-5-amino-4-imidazolecarboxamide formyltransferase | 10-Formyltetrahydrofolate + AICAR ⇌ Tetrahydrofolate + FAICAR | cytosol | 2.1.2.3 | 1590_._615_._peg_._2965 and 1590_._615_._peg_._2965 | -
10-Formyltetrahydrofolate:5'-phosphoribosylglycinamide formyltransferase | 10-Formyltetrahydrofolate + GAR ⇌ H+ + Tetrahydrofolate + N-Formyl-GAR | cytosol | 2.1.2.2 | 1590_._615_._peg_._2966 or 1590_._615_._peg_._2966 | -
5'-Phosphoribosylformylglycinamide:L-glutamine amido-ligase (ADP-forming) | H2O + ATP + L-Glutamine + N-Formyl-GAR → ADP + Phosphate + L-Glutamate + H+ + 5'-Phosphoribosylformylglycinamidine | cytosol | 6.3.5.3 | 1590_._615_._peg_._2970 and 1590_._615_._peg_._2971 and 1590_._615_._peg_._2972 | -
2-(Formamido)-N1-(5-phosphoribosyl)acetamidine cyclo-ligase (ADP-forming) | ATP + 5'-Phosphoribosylformylglycinamidine ⇌ ADP + Phosphate + H+ + AIR | cytosol | 6.3.3.1 | 1590_._615_._peg_._2967 or 1590_._615_._peg_._2967 | -
IMP 1,2-hydrolase (decyclizing) | H2O + IMP ⇌ FAICAR | cytosol | 2.1.2.3, 3.5.4.10 | 1590_._615_._peg_._2965 and 1590_._615_._peg_._2965 | -
IMP:NAD+ oxidoreductase | H2O + NAD + IMP ⇌ NADH + H+ + XMP | cytosol | 1.1.1.205 | 1590_._615_._peg_._3213 | -
ATP:GMP phosphotransferase | ATP + H+ + GMP ⇌ ADP + GDP | cytosol | 2.7.4.8 | 1590_._615_._peg_._420 or 1590_._615_._peg_._420 | -
IMP:diphosphate phospho-D-ribosyltransferase | PRPP + HYXN → PPi + H+ + IMP | cytosol | 2.4.2.8 | 1590_._615_._peg_._1638 | -
XMP:pyrophosphate phosphoribosyltransferase | PRPP + XAN → PPi + H+ + XMP | cytosol | 2.4.2.22, 2.4.2.8 | 1590_._615_._peg_._1638 or 1590_._615_._peg_._2419 | -
Adenine aminohydrolase | H2O + H+ + Adenine → NH3 + HYXN | cytosol | 3.5.4.2 | 1590_._615_._peg_._2135 | -
AMP:diphosphate phospho-D-ribosyltransferase | PRPP + Adenine → PPi + AMP + H+ | cytosol | 2.4.2.7, 2.4.2.8 | 1590_._615_._peg_._1058 or 1590_._615_._peg_._1703 | -
5-phosphoribosylamine:diphosphate phospho-alpha-D-ribosyltransferase (glutamate-amidating) | H2O + L-Glutamine + PRPP → PPi + L-Glutamate + H+ + 5-Phosphoribosylamine | cytosol | 2.4.2.14 | (1590_._615_._peg_._2968 or 1590_._615_._peg_._2969) or 1590_._615_._peg_._384 | -
5-Phospho-D-ribosylamine:glycine ligase (ADP-forming) | ATP + Glycine + 5-Phosphoribosylamine → ADP + Phosphate + H+ + GAR | cytosol | 6.3.4.13 | 1590_._615_._peg_._2964 | -
ATP:GDP phosphotransferase | ATP + GDP ⇌ ADP + GTP | cytosol | 2.7.4.6 | 1590_._615_._peg_._1357 | -
1-(5-Phosphoribosyl)-5-amino-4-carboxyimidazole:L-aspartate ligase (ADP-forming) | ATP + L-Aspartate + 5'-Phosphoribosyl-4-carboxy-5-aminoimidazole → ADP + Phosphate + H+ + SAICAR | cytosol | 6.3.2.6 | 1590_._615_._peg_._2973 or 1590_._615_._peg_._2967 | -
ATP:IDP phosphotransferase | ATP + IDP ⇌ ADP + ITP | cytosol | 2.7.4.6 | 1590_._615_._peg_._1357 | -
ADPribose ribophosphohydrolase | H2O + ADPribose → AMP + 2 H+ + ribose-5-phosphate | cytosol | 3.6.1.-, 3.6.1.13, 3.6.1.21 | 1590_._615_._peg_._1084 | -
ATP:deoxyadenosine 5'-phosphotransferase | ATP + Deoxyadenosine ⇌ ADP + H+ + dAMP | cytosol | 2.7.1.76 | (1590_._615_._peg_._1721 or 1590_._615_._peg_._642) and (1590_._615_._peg_._1721 or 1590_._615_._peg_._642) | -
ATP:dAMP phosphotransferase | ATP + H+ + dAMP ⇌ ADP + dADP | cytosol | 2.7.4.11, 2.7.4.3 | 1590_._615_._peg_._877 | -
ATP:dADP phosphotransferase | ATP + dADP ⇌ ADP + dATP | cytosol | 2.7.4.6 | 1590_._615_._peg_._1357 | -
2'-Deoxyadenosine 5'-diphosphate:oxidized-thioredoxin 2'-oxidoreductase | ADP + trdrd → H2O + dADP + trdox | cytosol | 1.17.4.1 | 1590_._615_._peg_._2816 and 1590_._615_._peg_._2817 and 1590_._615_._peg_._2926 | -
ATP:GTP 3'-diphosphotransferase | ATP + GTP ⇌ AMP + 2 H+ + Guanosine 5'-triphosphate,3'-diphosphate | cytosol | 2.7.6.5 | 1590_._615_._peg_._66 or (1590_._615_._peg_._1119 or 1590_._615_._peg_._1318) | -
2',3'-Cyclic AMP 3'-nucleotidohydrolase | H2O + 2',3'-Cyclic AMP → H+ + 3'-AMP | cytosol | 3.1.4.16 | 1590_._615_._peg_._2491 | -
2',3'-Cyclic GMP 3'-nucleotidohydrolase | H2O + 2',3'-Cyclic GMP → H+ + Gp | cytosol | 3.1.4.16 | 1590_._615_._peg_._2491 | -
ATP:adenosine 5'-phosphotransferase | ATP + Adenosine ⇌ ADP + AMP + H+ | cytosol | 2.7.1.20, 2.7.1.74 | 1590_._615_._peg_._519 | -
2'-Deoxyguanosine 5'-diphosphate:oxidized-thioredoxin 2'-oxidoreductase | GDP + trdrd → H2O + dGDP + trdox | cytosol | 1.17.4.1 | 1590_._615_._peg_._2816 and 1590_._615_._peg_._2817 and 1590_._615_._peg_._2926 | -
5-Hydroxyisourate amidohydrolase | H2O + 5-Hydroxyisourate → H+ + 5-Hydroxy-2-oxo-4-ureido-2,5-dihydro-1H-imidazole-5-carboxylate | cytosol | 3.5.2.17 | 1590_._615_._peg_._2952 | -
rxn04457 | 5-Hydroxy-2-oxo-4-ureido-2,5-dihydro-1H-imidazole-5-carboxylate → CO2 + (R)-Allantoin | cytosol | - | - | -
2'-Deoxyadenosine 5'-triphosphate:oxydized-thioredoxin 2'-oxidoreductase | ATP + trdrd → H2O + dATP + trdox | cytosol | 1.17.4.2 | 1590_._615_._peg_._2041 | -

Subsystem: Purine metabolism